A KEGG organism pathway
Organism: Escherichia coli K-12 W3110 (Prokaryotes > Bacteria > Enterobacteria > Escherichia)
Projected from a reference pathway through KEGG orthologs, so not all of it need apply to this organism.

## Reactions
  1D-myo-Inositol 3-phosphate => myo-Inositol. 1D-myo-Inositol 3-phosphate + H2O <=> myo-Inositol + Orthophosphate (R01187, EC 3.1.3.25). Catalysed by myo-inositol-1(or 4)-monophosphatase: suhB (JW2517).
  Inositol 1-phosphate => myo-Inositol. Inositol 1-phosphate + H2O <=> myo-Inositol + Orthophosphate (R01185, EC 3.1.3.25). Catalysed by myo-inositol-1(or 4)-monophosphatase: suhB.
  Glycerone phosphate => D-Glyceraldehyde 3-phosphate. D-Glyceraldehyde 3-phosphate <=> Glycerone phosphate (R01015, EC 5.3.1.1). Catalysed by triosephosphate isomerase (TIM): tpiA (JW3890).
  myo-Inositol 4-phosphate => myo-Inositol. myo-Inositol 4-phosphate + H2O <=> myo-Inositol + Orthophosphate (R01186, EC 3.1.3.25). Catalysed by myo-inositol-1(or 4)-monophosphatase: suhB.
  Phytic acid => Inositol 1,2,3,5,6-pentakisphosphate. Phytic acid + H2O <=> Inositol 1,2,3,5,6-pentakisphosphate + Orthophosphate (R03372, EC 3.1.3.26). Catalysed by 4-phytase / acid phosphatase: appA (JW0963).

## Compounds on the reference map, across all species
Acetyl-CoA; D-Glucose 6-phosphate; Glycerone phosphate; D-Glyceraldehyde 3-phosphate; myo-Inositol; D-Glucuronate; 3-Oxopropanoate; D-Tagaturonate; 1,2-Diacyl-sn-glycerol; 2,4,6/3,5-Pentahydroxycyclohexanone; Inositol 1-phosphate; 1-Phosphatidyl-D-myo-inositol; Phytic acid; 1D-myo-Inositol 1,4-bisphosphate; 1D-myo-Inositol 1,3,4-trisphosphate; D-myo-Inositol 1,4,5-trisphosphate; 1D-myo-Inositol 1,3,4,5-tetrakisphosphate; 1-Phosphatidyl-1D-myo-inositol 4-phosphate; 1D-myo-Inositol 1,3,4,5,6-pentakisphosphate; myo-Inositol 4-phosphate; D-Bornesitol; L-Bornesitol; 1D-myo-Inositol 3-phosphate; D-myo-Inositol 1,3-bisphosphate; D-myo-Inositol 3,4-bisphosphate; 3D-3,5/4-Trihydroxycyclohexane-1,2-dione; 1D-myo-Inositol 1,3,4,6-tetrakisphosphate; 1D-myo-Inositol 3,4,5,6-tetrakisphosphate; 1-Phosphatidyl-1D-myo-inositol 3-phosphate; D-myo-Inositol 1,2,4,5,6-pentakisphosphate; Inositol 1,2,3,5,6-pentakisphosphate; 1-Phosphatidyl-D-myo-inositol 4,5-bisphosphate; Phosphatidylinositol-3,4,5-trisphosphate; scyllo-Inositol; 2-Deoxy-5-keto-D-gluconic acid; 2-Deoxy-5-keto-D-gluconic acid 6-phosphate; 1-Diphosinositol pentakisphosphate; 5-PP-InsP5; 1-Phosphatidyl-1D-myo-inositol 3,4-bisphosphate; 1D-myo-Inositol 1,4,5,6-tetrakisphosphate; 1-Phosphatidyl-1D-myo-inositol 3,5-bisphosphate; 1-Phosphatidyl-1D-myo-inositol 5-phosphate; 5-Deoxy-D-glucuronate; CDP-1L-myo-inositol; Bis(1L-myo-inositol)-3,1'-phosphate 1-phosphate; 1D-chiro-Inositol; 1-Keto-D-chiro-inositol; 1D-myo-Inositol 1,5-bis(diphosphate) 2,3,4,6-tetrakisphosphate; 3-Dehydro-scyllo-inosose; 5-Dehydro-L-gluconate

Name of this pathway: Inositol phosphate metabolism - Escherichia coli K-12 W3110
KEGG pathway ecj00562
Class: Metabolism > Carbohydrate metabolism

## Related pathways
  Glycolysis / Gluconeogenesis; Citrate cycle (TCA cycle); Pentose and glucuronate interconversions; Glycerophospholipid metabolism
